O-Antigen nucleotide sugar biosynthesis - Rickettsia slovaca 13-B
KEGG pathway rsv00541
Organism: Rickettsia slovaca 13-B (Prokaryotes > Bacteria > Alphaproteobacteria > Rickettsia)
Projected from a reference pathway through KEGG orthologs, so not all of it need apply to this organism.
Class: Metabolism > Glycan biosynthesis and metabolism

CMP-KDO biosynthesis, ribulose-5P => CMP-KDO (module M00063, partly present):
1) D-Ribulose 5-phosphate <=> D-Arabinose 5-phosphate. D-Arabinose 5-phosphate <=> D-Ribulose 5-phosphate (R01530, EC 5.3.1.13). Catalysed by arabinose-5-phosphate isomerase: kpsF (Rsl_770).
2) D-Arabinose 5-phosphate => 3-Deoxy-D-manno-octulosonate 8-phosphate. 3-Deoxy-D-manno-octulosonate 8-phosphate + Orthophosphate <=> Phosphoenolpyruvate + D-Arabinose 5-phosphate + H2O (R03254, EC 2.5.1.55). Catalysed by 2-dehydro-3-deoxyphosphooctonate aldolase (KDO 8-P synthase): kdsA (Rsl_113).
3) 3-Deoxy-D-manno-octulosonate 8-phosphate => 3-Deoxy-D-manno-octulosonate. Reaction R03350. No gene is listed for this step.
4) 3-Deoxy-D-manno-octulosonate => CMP-3-deoxy-D-manno-octulosonate. CTP + 3-Deoxy-D-manno-octulosonate <=> Diphosphate + CMP-3-deoxy-D-manno-octulosonate (R03351, EC 2.7.7.38). Catalysed by 3-deoxy-manno-octulosonate cytidylyltransferase (CMP-KDO synthetase): kdsB (Rsl_614).

Further reactions:
  dTDP-4-dehydro-beta-L-rhamnose => dTDP-L-rhamnose. dTDP-L-rhamnose + NADP+ <=> dTDP-4-dehydro-beta-L-rhamnose + NADPH + H+ (R02777, EC 1.1.1.133). Catalysed by dTDP-4-dehydrorhamnose reductase: Rsl_536.
  UDP-2-acetamido-2,6-dideoxy-beta-L-talose <=> UDP-N-acetyl-beta-L-fucosamine (R10676, EC 5.1.3.28). Catalysed by UDP-N-acetyl-L-fucosamine synthase: rffE (Rsl_538).
  N-Acetyl-alpha-D-glucosamine 1-phosphate => UDP-N-acetyl-alpha-D-glucosamine. UTP + N-Acetyl-alpha-D-glucosamine 1-phosphate <=> Diphosphate + UDP-N-acetyl-alpha-D-glucosamine (R00416, EC 2.7.7.23). Catalysed by UDP-N-acetylglucosamine pyrophosphorylase: glmU (Rsl_902).
